L-lysine fermentation to acetate and butanoate in an organism or community that the file does not name
Subsystem of MJR8396C (wtscott31/megasphaera-mjr8396c-gem), a genome-scale metabolic model of an organism or community that the file does not name. It holds 24 reactions and 9 genes.

1. ATP:acetate phosphotransferase, EC 2.7.2.1
   ATP + Acetate ⇌ ADP + Acetylphosphate  (cytosol)
   Genes: KQ958172_1_30

2. acetyl-CoA:phosphate acetyltransferase, EC 2.3.1.8
   Phosphate + Acetyl-CoA ⇌ CoA + Acetylphosphate  (cytosol)
   Genes: KQ958144_1_84 or KQ958144_1_85 or KQ958198_1_57

3. Succinyl-CoA:acetyl-CoA C-acyltransferase, EC 2.3.1.16, 2.3.1.9
   CoA + 3-Oxoadipyl-CoA → Acetyl-CoA + Succinyl-CoA  (cytosol)
   Genes: KQ958188_1_35 or KQ958188_1_36

4. Acetyl-CoA:acetyl-CoA C-acetyltransferase, EC 2.3.1.16, 2.3.1.9
   2 Acetyl-CoA ⇌ CoA + Acetoacetyl-CoA  (cytosol)
   Genes: KQ958188_1_35 or KQ958188_1_36

5. acetyl-CoA:propanoyl-CoA 2-C-acetyltransferase, EC 2.3.1.16, 2.3.1.9
   Acetyl-CoA + Propionyl-CoA ⇌ CoA + 2-Methylacetoacetyl-CoA  (cytosol)
   Genes: KQ958188_1_35 or KQ958188_1_36

6. butanoyl-CoA:acetyl-CoA C-butanoyltransferase, EC 2.3.1.16, 2.3.1.9
   Acetyl-CoA + Butyryl-CoA ⇌ CoA + 3-Oxohexanoyl-CoA  (cytosol)
   Genes: KQ958188_1_35 or KQ958188_1_36

7. Octanoyl-CoA:acetyl-CoA C-acyltransferase, EC 2.3.1.16, 2.3.1.9
   Acetyl-CoA + Octanoyl-CoA ⇌ CoA + 3-Oxodecanoyl-CoA  (cytosol)
   Genes: KQ958188_1_35 or KQ958188_1_36

8. myristoyl-CoA:acetylCoA C-myristoyltransferase, EC 2.3.1.16, 2.3.1.9
   Acetyl-CoA + Myristoyl-CoA ⇌ CoA + 3-Oxopalmitoyl-CoA  (cytosol)
   Genes: KQ958188_1_35 or KQ958188_1_36

9. Decanoyl-CoA:acetyl-CoA C-acyltransferase, EC 2.3.1.16, 2.3.1.9
   Acetyl-CoA + Decanoyl-CoA ⇌ CoA + 3-Oxododecanoyl-CoA  (cytosol)
   Genes: KQ958188_1_35 or KQ958188_1_36

10. Hexanoyl-CoA:acetyl-CoA C-acyltransferase, EC 2.3.1.16, 2.3.1.9
   Acetyl-CoA + Hexanoyl-CoA ⇌ CoA + 3-Oxooctanoyl-CoA  (cytosol)
   Genes: KQ958188_1_35 or KQ958188_1_36

11. rxn03796, EC 2.3.1.16, 2.3.1.9
   CoA + Benzoyl acetyl-CoA ⇌ H+ + Acetyl-CoA + Benzoyl-CoA  (cytosol)
   Genes: KQ958188_1_35 or KQ958188_1_36

12. Acyl-CoA:acetyl-CoA C-acyltransferase, EC 2.3.1.16, 2.3.1.9
   Acetyl-CoA + Acyl-CoA ⇌ CoA + 3-Oxoacyl-CoA  (cytosol)
   Genes: KQ958188_1_35 or KQ958188_1_36

13. Lauroyl-CoA:acetyl-CoA C-acyltransferase, EC 2.3.1.16, 2.3.1.9
   Acetyl-CoA + Lauroyl-CoA ⇌ CoA + 3-Oxotetradecanoyl-CoA  (cytosol)
   Genes: KQ958188_1_35 or KQ958188_1_36

14. rxn07681, EC 2.3.1.16, 2.3.1.9
   Acetyl-CoA + OPC6-CoA ⇌ CoA + 3-Oxo-OPC8-CoA  (cytosol)
   Genes: KQ958188_1_35 or KQ958188_1_36

15. rxn07685, EC 2.3.1.16, 2.3.1.9
   Acetyl-CoA + OPC4-CoA ⇌ CoA + 3-Oxo-OPC6-CoA  (cytosol)
   Genes: KQ958188_1_35 or KQ958188_1_36

16. rxn07689, EC 2.3.1.16, 2.3.1.9
   Acetyl-CoA + (+)-7-Isojasmonic acid CoA ⇌ CoA + 3-Oxo-OPC4-CoA  (cytosol)
   Genes: KQ958188_1_35 or KQ958188_1_36

17. rxn07727, EC 2.3.1.16, 2.3.1.9
   Acetyl-CoA + (4Z,7Z,10Z,13Z,16Z,19Z)-Docosahexaenoyl-CoA ⇌ CoA + (6Z,9Z,12Z,15Z,18Z,21Z)-3-Oxotetracosahexa-6,9,12,15,18,21-enoyl-CoA  (cytosol)
   Genes: KQ958188_1_35 or KQ958188_1_36

18. rxn07743, EC 2.3.1.16, 2.3.1.9
   Acetyl-CoA + (4Z,7Z,10Z,13Z,16Z)-Docosapentaenoyl-CoA ⇌ CoA + (6Z,9Z,12Z,15Z,18Z)-3-Oxotetracosapenta-6,9,12,15,18-enoyl-CoA  (cytosol)
   Genes: KQ958188_1_35 or KQ958188_1_36

19. 7-methyl-3-oxo-6-octenoyl-CoA:acetyl-CoA C-acyltransferase, EC 2.3.1.16, 2.3.1.9
   CoA + 7-Methyl-3-oxo-6-octenoyl-CoA ⇌ Acetyl-CoA + 5-Methylhex-4-enoyl-CoA  (cytosol)
   Genes: KQ958188_1_35 or KQ958188_1_36

20. 3-methylcrotonyl-CoA:acetyl-CoA C-acyltransferase, EC 2.3.1.16, 2.3.1.9
   CoA + 5-Methyl-3-oxo-4-hexenoyl-CoA ⇌ H+ + Acetyl-CoA + Dimethylacryloyl-CoA  (cytosol)
   Genes: KQ958188_1_35 or KQ958188_1_36

21. ATP:propanoate phosphotransferase, EC 2.7.2.15, 2.7.2.1
   ATP + Propionate ⇌ ADP + Propionyl phosphate  (cytosol)
   Genes: KQ958172_1_30

22. acetyl-CoA C-acyltransferase, putative / 3-ketoacyl-CoA thiolase, putative, EC 2.3.1.16, 2.3.1.9
   CoA + 3alpha,7alpha-Dihydroxy-5beta-24-oxocholestanoyl-CoA → Propionyl-CoA + Chenodeoxyglycocholoyl-CoA  (cytosol)
   Genes: KQ958188_1_35 or KQ958188_1_36

23. 3-ketoacyl-CoA thiolase, EC 2.3.1.16, 2.3.1.9
   CoA + 3-Oxostearoyl-CoA → H+ + Acetyl-CoA + Palmitoyl-CoA  (cytosol)
   Genes: KQ958188_1_35 or KQ958188_1_36

24. Butyryl-CoA dehydrogenase (Etf complex), EC 1.3.1.109
   2 NADH + Crotonyl-CoA + 2 Oxidizedferredoxin → 2 NAD + Butyryl-CoA + 2 Reducedferredoxin  (cytosol)
   Genes: KQ958153_1_54 and KQ958153_1_56 and KQ958153_1_55